One subsystem of AGORA 1.03 Bacteroides dorei DSM 17855, a genome-scale metabolic model of Bacteroides dorei DSM 17855: 17 reactions and 10 genes.

1. 8-amino-7-oxononanoate synthase, EC 2.3.1.47
   L-alanine + H+ + Pimeloyl-CoA ⇌ 8-Amino-7-oxononanoate + CO2 + CoA  (cytosol)
   Genes: 483217.6.peg.2551 or 483217.6.peg.4112

2. adenosylmethionine-8-amino-7-oxononanoate transaminase, EC 2.6.1.62
   8-Amino-7-oxononanoate + S-Adenosyl-L-methionine ⇌ S-Adenosyl-4-methylthio-2-oxobutanoate + 7,8-Diaminononanoate  (cytosol)
   Genes: 483217.6.peg.4111

3. dethiobiotin synthase, EC 6.3.3.3
   ATP + CO2 + 7,8-Diaminononanoate → ADP + Dethiobiotin + 3 H+ + phosphate  (cytosol)
   Genes: 483217.6.peg.4115

4. Biotin synthase, EC 2.8.1.6
   S-Adenosyl-L-methionine + Dethiobiotin + Sulfur → Biotin + 5-Deoxyadenosine + H+ + L-methionine  (cytosol)
   Genes: 483217.6.peg.4110

5. 8-amino-7-oxononanoate synthase (pimeloyl-ACP), EC 2.3.1.47
   L-alanine + H+ + Pimeloyl-ACP ⇌ 8-Amino-7-oxononanoate + acyl carrier protein + CO2  (cytosol)
   Genes: 483217.6.peg.2551 or 483217.6.peg.4112

6. biotin-[acetyl-CoA-carboxylase] ligase, irreversible
   Biotinyl-5-AMP + Diphosphate → ATP + Biotin + H+  (cytosol)
   Genes: 483217.6.peg.2788

7. biotin-carboxyl-carrier-protein:carbon-dioxide ligase (ADP-forming)
   Holocarboxylase (biotin covalent bound to Lys residue of apoC) + ATP + Bicarbonate ⇌ ADP + Carboxybiotin-carboxyl-carrier protein + H+ + phosphate  (cytosol)
   Genes: 483217.6.peg.2788 and 483217.6.peg.4370 and 483217.6.peg.4371

8. Malonyl-CoA methyltransferase BioC
   S-Adenosyl-L-methionine + Malonyl-CoA → S-Adenosyl-L-homocysteine + Malonyl-CoA methyl ester  (cytosol)

9. Malonyl-CoA condensation catalyzed by FabH
   H+ + Malonyl-[acyl-carrier protein] + Malonyl-CoA methyl ester → 3-ketoglutaryl-ACP methyl ester + CO2 + CoA  (cytosol)
   Genes: 483217.6.peg.4114

10. 3-ketoacyl-ACP-reductase (FabG)
   3-ketoglutaryl-ACP methyl ester + H+ + NADPH → 3-hydroxyglutaryl-ACP methyl ester + NADP+  (cytosol)
   Genes: 483217.6.peg.4114

11. 3-hydroxyacyl-ACP-dehydratase (FabZ)
   3-hydroxyglutaryl-ACP methyl ester → Enoylglutaryl-ACP methyl ester + H2O  (cytosol)
   Genes: 483217.6.peg.4114

12. Enoyl-ACP-reductase (FabI)
   Enoylglutaryl-ACP methyl ester + H+ + NADPH → Glutaryl-ACP methyl ester + NADP+  (cytosol)
   Genes: 483217.6.peg.4114

13. Glutaryl-ACP condensation catalyzed by FabB or FabF
   Glutaryl-ACP methyl ester + H+ + Malonyl-[acyl-carrier protein] → 3-ketopimeloyl-ACP methyl ester + acyl carrier protein + CO2  (cytosol)
   Genes: 483217.6.peg.4114

14. 3-ketoacyl-ACP-reductase (FabG)
   3-ketopimeloyl-ACP methyl ester + H+ + NADPH → 3-hydroxypimeloyl-ACP methyl ester + NADP+  (cytosol)
   Genes: 483217.6.peg.4114

15. 3-hydroxyacyl-ACP-dehydratase (FabZ)
   3-hydroxypimeloyl-ACP methyl ester → Enoylpimeloyl-ACP methyl ester + H2O  (cytosol)
   Genes: 483217.6.peg.4114

16. Enoyl-ACP-reductase (FabI)
   Enoylpimeloyl-ACP methyl ester + H+ + NADPH → NADP+ + Pimeloyl-ACP methyl ester  (cytosol)
   Genes: 483217.6.peg.4114

17. Cleavage of ester from pimeloyl-ACP methyl ester (BioH)
   H2O + Pimeloyl-ACP methyl ester → H+ + methanol + Pimeloyl-ACP  (cytosol)
   Genes: 483217.6.peg.4113

Subsystem: Biotin metabolism